One subsystem of BiGGr 562_55296, a genome-scale metabolic model of Escherichia coli (genome 562.55296): 8 reactions and 9 genes.
The model file names no subsystems; reactions are grouped by the subsystem or pathway that their identifiers have in BiGG, VMH, KEGG or MetaCyc, so a group may be only a fragment of its pathway.

1. histidinol dehydrogenase, EC 1.1.1.23
   water + L-histidinol(1+) + 2 NAD(1-) -> 3 hydron + L-histidine zwitterion + 2 NADH(2-)  (cytosol)
   Genes: HPMMEPBK_01141
   Rhea 20641

2. phosphoribosylpyrophosphate synthetase, EC 2.7.6.1
   ATP(4-) + D-ribofuranose 5-phosphate(2-) <-> adenosine 5'-monophosphate(2-) + hydron + 5-O-phosphonato-alpha-D-ribofuranosyl diphosphate(5-)  (cytosol)
   Genes: HPMMEPBK_00290
   Rhea 15609

3. ATP phosphoribosyltransferase, EC 2.4.2.17
   ATP(4-) + 5-O-phosphonato-alpha-D-ribofuranosyl diphosphate(5-) -> diphosphate(3-) + 1-(5-phospho-beta-D-ribosyl)-ATP(6-)  (cytosol)
   Genes: HPMMEPBK_01140
   Rhea 18473

4. phosphoribosyl-ATP pyrophosphatase, EC 3.6.1.31
   water + 1-(5-phospho-beta-D-ribosyl)-ATP(6-) -> hydron + diphosphate(3-) + 1-(5-phosphonato-beta-D-ribosyl)-5'-AMP(4-)  (cytosol)
   Genes: HPMMEPBK_01147
   Rhea 22828

5. 1-(5-phosphoribosyl)-5-[(5-phosphoribosylamino)methylideneamino)imidazole-4-carboxamide isomerase, EC 5.3.1.16
   1-(5-phospho-beta-D-ribosyl)-5-[(5-phospho-beta-D-ribosylamino)methylideneamino]imidazole-4-carboxamide(4-) <-> 5-[(5-phospho-1-deoxy-D-ribulos-1-ylimino)methylamino]-1-(5-phospho-beta-D-ribosyl)imidazole-4-carboxamide(4-)  (cytosol)
   Genes: HPMMEPBK_01145
   Rhea 15469

6. Imidazole-glycerol-3-phosphate synthase, EC 2.4.2.-, 4.1.3.-, 4.3.2.
   L-glutamine + 5-[(5-phospho-1-deoxy-D-ribulos-1-ylimino)methylamino]-1-(5-phospho-beta-D-ribosyl)imidazole-4-carboxamide(4-) -> 5-amino-1-(5-phospho-D-ribosyl)imidazole-4-carboxamide(2-) + D-erythro-1-(imidazol-4-yl)glycerol 3-phosphate(2-) + L-glutamate(1-) + hydron  (cytosol)
   Genes: HPMMEPBK_01144 and HPMMEPBK_01146
   Rhea 24793

7. imidazoleglycerol-phosphate dehydratase, EC 4.2.1.19
   D-erythro-1-(imidazol-4-yl)glycerol 3-phosphate(2-) -> water + 3-(imidazol-4-yl)-2-oxopropyl phosphate(2-)  (cytosol)
   Genes: HPMMEPBK_01143
   Rhea 11040

8. histidinol-phosphate transaminase, EC 2.6.1.9
   L-glutamate(1-) + 3-(imidazol-4-yl)-2-oxopropyl phosphate(2-) -> 2-oxoglutarate(2-) + L-histidinol phosphate(1-)  (cytosol)
   Genes: HPMMEPBK_01142
   Rhea 23744

Genes: HPMMEPBK_01140, HPMMEPBK_01141, HPMMEPBK_01143, HPMMEPBK_00290, HPMMEPBK_01147, HPMMEPBK_01145, HPMMEPBK_01142, HPMMEPBK_01144, HPMMEPBK_01146

Subsystem: Histidine metabolism